Terpenoid backbone biosynthesis - Bradyrhizobium sp. BWC-3-1
KEGG pathway brah00900
Organism: Bradyrhizobium sp. BWC-3-1
Projected from a reference pathway through KEGG orthologs, so not all of it need apply to this organism.
Only part of this genome's gene assignments is listed here.
Class: Metabolism > Metabolism of terpenoids and polyketides

[Reactions]
* 1-Deoxy-D-xylulose 5-phosphate => 2-C-Methyl-D-erythritol 4-phosphate. 2-C-Methyl-D-erythritol 4-phosphate + NADP+ <=> 1-Deoxy-D-xylulose 5-phosphate + NADPH + H+ (R05688, EC 1.1.1.267). Catalysed by 1-deoxy-D-xylulose-5-phosphate reductoisomerase: dxr (RX329_21275).
* 2-C-Methyl-D-erythritol 2,4-cyclodiphosphate => 1-Hydroxy-2-methyl-2-butenyl 4-diphosphate. 2-C-Methyl-D-erythritol 2,4-cyclodiphosphate + 2 Reduced ferredoxin <=> 1-Hydroxy-2-methyl-2-butenyl 4-diphosphate + H2O + 2 Oxidized ferredoxin (R08689, EC 1.17.7.1). Catalysed by (E)-4-hydroxy-3-methylbut-2-enyl-diphosphate synthase: ispG (RX329_41295).
* 2-C-Methyl-D-erythritol 2,4-cyclodiphosphate => 1-Hydroxy-2-methyl-2-butenyl 4-diphosphate. 1-Hydroxy-2-methyl-2-butenyl 4-diphosphate + H2O + Oxidized flavodoxin <=> 2-C-Methyl-D-erythritol 2,4-cyclodiphosphate + Reduced flavodoxin (R10859, EC 1.17.7.3). Catalysed by (E)-4-hydroxy-3-methylbut-2-enyl-diphosphate synthase: ispG.
